Pathway: Degradation of aromatic compounds - Sinocyclocheilus rhinocerous
KEGG pathway srx01220
Organism: Sinocyclocheilus rhinocerous (Eukaryotes > Animals > Fishes > Cypriniformes)
Derived from the reference map by orthology, which does not show that the pathway is active here.
Class: Pathway map

[Reactions]
epsilon-Caprolactone => 6-Hydroxyhexanoic acid. epsilon-Caprolactone + H2O <=> 6-Hydroxyhexanoic acid (R03751, EC 3.1.1.17). Catalysed by gluconolactonase: 107705518, rgn (107706673).
6-Hydroxyhexanoic acid => Adipate semialdehyde. 6-Hydroxyhexanoic acid + NADP+ <=> Adipate semialdehyde + NADPH + H+ (R05231, EC 1.1.1.2). Catalysed by alcohol dehydrogenase (NADP+): akr1a1a (107708643), 107725198, 107731642.
1-Hydroxymethylnaphthalene => 1-Naphthaldehyde. 1-Hydroxymethylnaphthalene + NAD+ <=> 1-Naphthaldehyde + NADH + H+ (R06917, EC 1.1.1.1). Catalysed by S-(hydroxymethyl)glutathione dehydrogenase / alcohol dehydrogenase: 107723801, 107730660, 107733735, adh5l (107740110), adh8b (107747567), 107747568, 107756510.
(2-Naphthyl)methanol => 2-Naphthaldehyde. (2-Naphthyl)methanol + NAD+ <=> 2-Naphthaldehyde + NADH + H+ (R06927, EC 1.1.1.1). Catalysed by S-(hydroxymethyl)glutathione dehydrogenase / alcohol dehydrogenase: 107723801, 107730660, 107733735, adh5l, adh8b, 107747568, 107756510.
